Metabolic pathways - Neokomagataea tanensis (part 3 of 5)
KEGG pathway ntn01100
Organism: Neokomagataea tanensis (Prokaryotes > Bacteria > Alphaproteobacteria > Neokomagataea)
Genes are placed on KEGG's reference pathway by orthology. The organism may not use every step.

[Citrate cycle (TCA cycle, Krebs cycle) (module M00009, partly present)]
4) 2-Oxoglutarate + Enzyme N6-(lipoyl)lysine => [Dihydrolipoyllysine-residue succinyltransferase] S-succinyldihydrolipoyllysine. 2-Oxoglutarate + Thiamin diphosphate <=> 3-Carboxy-1-hydroxypropyl-ThPP + CO2 (R00621, EC 1.2.4.2). Catalysed by 2-oxoglutarate dehydrogenase E1 component: D5366_03990. Then: 3-Carboxy-1-hydroxypropyl-ThPP + Enzyme N6-(lipoyl)lysine <=> [Dihydrolipoyllysine-residue succinyltransferase] S-succinyldihydrolipoyllysine + Thiamin diphosphate (R03316, EC 1.2.4.2). Catalysed by 2-oxoglutarate dehydrogenase E1 component: D5366_03990. Alternatively: 2-Oxoglutarate + Enzyme N6-(lipoyl)lysine <=> [Dihydrolipoyllysine-residue succinyltransferase] S-succinyldihydrolipoyllysine + CO2 (R01700, EC 1.2.4.2). Catalysed by 2-oxoglutarate dehydrogenase E1 component: D5366_03990.
5) [Dihydrolipoyllysine-residue succinyltransferase] S-succinyldihydrolipoyllysine => Succinyl-CoA + Enzyme N6-(dihydrolipoyl)lysine. Succinyl-CoA + Enzyme N6-(dihydrolipoyl)lysine <=> CoA + [Dihydrolipoyllysine-residue succinyltransferase] S-succinyldihydrolipoyllysine (R02570, EC 2.3.1.61). Catalysed by 2-oxoglutarate dehydrogenase E2 component (dihydrolipoamide succinyltransferase): sucB (D5366_04300).
6) Enzyme N6-(dihydrolipoyl)lysine <=> Enzyme N6-(lipoyl)lysine. Enzyme N6-(dihydrolipoyl)lysine + NAD+ <=> Enzyme N6-(lipoyl)lysine + NADH + H+ (R07618, EC 1.8.1.4). Catalysed by dihydrolipoyl dehydrogenase: lpdA.
7) Succinyl-CoA <=> Succinate. Reaction R00405 or R00432 or R00727 or R10343. No gene is listed for this step.
8) Succinate <=> Fumarate. Reaction R02164. No gene is listed for this step.
9) Fumarate <=> (S)-Malate. (S)-Malate <=> Fumarate + H2O (R01082, EC 4.2.1.2). Catalysed by fumarate hydratase, class II: D5366_02700.
10) (S)-Malate <=> Oxaloacetate. (S)-Malate + Quinone <=> Oxaloacetate + Hydroquinone (R00361, EC 1.1.5.4). Catalysed by malate dehydrogenase (quinone): mqo (D5366_08780).

[Heme biosynthesis, plants and bacteria, glutamate => heme (module M00121, partly present)]
1) L-Glutamate <=> L-Glutamyl-tRNA(Glu). tRNA(Glu) + L-Glutamate + ATP <=> L-Glutamyl-tRNA(Glu) + Diphosphate + AMP (R05578, EC 6.1.1.17). Catalysed by glutamyl-tRNA synthetase: D5366_07145, D5366_07345.
2) L-Glutamyl-tRNA(Glu) <=> (S)-4-Amino-5-oxopentanoate. Reaction R04109. No gene is listed for this step.
3) (S)-4-Amino-5-oxopentanoate <=> 5-Aminolevulinate. Reaction R02272. No gene is listed for this step.
4) 5-Aminolevulinate <=> Porphobilinogen. 2 5-Aminolevulinate <=> Porphobilinogen + 2 H2O (R00036, EC 4.2.1.24). Catalysed by porphobilinogen synthase: hemB (D5366_10865).
5) Porphobilinogen <=> Hydroxymethylbilane. 4 Porphobilinogen + H2O <=> Hydroxymethylbilane + 4 Ammonia (R00084, EC 2.5.1.61). Catalysed by hydroxymethylbilane synthase: D5366_07990.
6) Hydroxymethylbilane <=> Uroporphyrinogen III. Hydroxymethylbilane <=> Uroporphyrinogen III + H2O (R03165, EC 4.2.1.75). Catalysed by uroporphyrinogen-III synthase: D5366_07995.
7) Uroporphyrinogen III <=> Coproporphyrinogen III. Uroporphyrinogen III <=> Coproporphyrinogen III + 4 CO2 (R03197, EC 4.1.1.37). Catalysed by uroporphyrinogen decarboxylase: D5366_04895.
8) Coproporphyrinogen III <=> Protoporphyrinogen IX. Coproporphyrinogen III + Oxygen <=> Protoporphyrinogen IX + 2 CO2 + 2 H2O (R03220, EC 1.3.3.3). Catalysed by coproporphyrinogen III oxidase: D5366_08035.
9) Protoporphyrinogen IX <=> Protoporphyrin. Protoporphyrinogen IX + 3 Acceptor <=> Protoporphyrin + 3 Reduced acceptor (R12605, EC 1.3.99.-). Catalysed by protoporphyrinogen IX oxidase: hemJ (D5366_04885).
10) Protoporphyrin <=> Heme. Protoporphyrin + Fe2+ <=> Heme + 2 H+ (R00310, EC 4.98.1.1). Catalysed by protoporphyrin/coproporphyrin ferrochelatase: D5366_04750.

[C5 isoprenoid biosynthesis, non-mevalonate pathway (module M00096, partly present)]
1) D-Glyceraldehyde 3-phosphate + Pyruvate <=> 1-Deoxy-D-xylulose 5-phosphate. Pyruvate + D-Glyceraldehyde 3-phosphate <=> 1-Deoxy-D-xylulose 5-phosphate + CO2 (R05636, EC 2.2.1.7). Catalysed by 1-deoxy-D-xylulose-5-phosphate synthase: D5366_00875.
2) 1-Deoxy-D-xylulose 5-phosphate <=> 2-C-Methyl-D-erythritol 4-phosphate. 2-C-Methyl-D-erythritol 4-phosphate + NADP+ <=> 1-Deoxy-D-xylulose 5-phosphate + NADPH + H+ (R05688, EC 1.1.1.267). Catalysed by 1-deoxy-D-xylulose-5-phosphate reductoisomerase: D5366_05905.
3) 2-C-Methyl-D-erythritol 4-phosphate <=> 4-(Cytidine 5'-diphospho)-2-C-methyl-D-erythritol. 2-C-Methyl-D-erythritol 4-phosphate + CTP <=> 4-(Cytidine 5'-diphospho)-2-C-methyl-D-erythritol + Diphosphate (R05633, EC 2.7.7.60). Catalysed by 2-C-methyl-D-erythritol 4-phosphate cytidylyltransferase / 2-C-methyl-D-erythritol 2,4-cyclodiphosphate synthase: ispF (D5366_02575).
4) 4-(Cytidine 5'-diphospho)-2-C-methyl-D-erythritol <=> 2-Phospho-4-(cytidine 5'-diphospho)-2-C-methyl-D-erythritol. 4-(Cytidine 5'-diphospho)-2-C-methyl-D-erythritol + ATP <=> 2-Phospho-4-(cytidine 5'-diphospho)-2-C-methyl-D-erythritol + ADP (R05634, EC 2.7.1.148). Catalysed by 4-diphosphocytidyl-2-C-methyl-D-erythritol kinase: D5366_07635.
5) 2-Phospho-4-(cytidine 5'-diphospho)-2-C-methyl-D-erythritol <=> 2-C-Methyl-D-erythritol 2,4-cyclodiphosphate. 2-Phospho-4-(cytidine 5'-diphospho)-2-C-methyl-D-erythritol <=> 2-C-Methyl-D-erythritol 2,4-cyclodiphosphate + CMP (R05637, EC 4.6.1.12). Catalysed by 2-C-methyl-D-erythritol 4-phosphate cytidylyltransferase / 2-C-methyl-D-erythritol 2,4-cyclodiphosphate synthase: ispF.
6) 2-C-Methyl-D-erythritol 2,4-cyclodiphosphate <=> 1-Hydroxy-2-methyl-2-butenyl 4-diphosphate. 2-C-Methyl-D-erythritol 2,4-cyclodiphosphate + 2 Reduced ferredoxin <=> 1-Hydroxy-2-methyl-2-butenyl 4-diphosphate + H2O + 2 Oxidized ferredoxin (R08689, EC 1.17.7.1). Catalysed by (E)-4-hydroxy-3-methylbut-2-enyl-diphosphate synthase: D5366_00185. Alternatively: 1-Hydroxy-2-methyl-2-butenyl 4-diphosphate + H2O + Oxidized flavodoxin <=> 2-C-Methyl-D-erythritol 2,4-cyclodiphosphate + Reduced flavodoxin (R10859, EC 1.17.7.3). Catalysed by (E)-4-hydroxy-3-methylbut-2-enyl-diphosphate synthase: D5366_00185.
7) 1-Hydroxy-2-methyl-2-butenyl 4-diphosphate <=> Isopentenyl diphosphate. 1-Hydroxy-2-methyl-2-butenyl 4-diphosphate + 2 Reduced ferredoxin + 2 H+ <=> Isopentenyl diphosphate + 2 Oxidized ferredoxin + H2O (R05884, EC 1.17.7.4). Catalysed by 4-hydroxy-3-methylbut-2-en-1-yl diphosphate reductase: ispH (D5366_01435).
8) Isopentenyl diphosphate <=> Dimethylallyl diphosphate. Reaction R01123. No gene is listed for this step.

[Methionine biosynthesis, aspartate => homoserine => methionine (module M00017, partly present)]
1) L-Aspartate <=> 4-Phospho-L-aspartate. Reaction R00480 (D5366_00200), as in step 1 of module M00018.
2) 4-Phospho-L-aspartate <=> L-Aspartate 4-semialdehyde. Reaction R02291 (D5366_03980), as in step 2 of module M00018.
3) L-Aspartate 4-semialdehyde <=> L-Homoserine. Reaction R01773 (D5366_04930), as in step 3 of module M00018. Alternatively: Reaction R01775 (D5366_04930), as in step 3 of module M00018.
4) L-Homoserine <=> O-Succinyl-L-homoserine. Succinyl-CoA + L-Homoserine <=> CoA + O-Succinyl-L-homoserine (R01777, EC 2.3.1.46). Catalysed by homoserine O-acetyltransferase/O-succinyltransferase: D5366_09320.
5) O-Succinyl-L-homoserine <=> L-Cystathionine. Reaction R03260. No gene is listed for this step.
6) From the product of step 3: L-Homoserine <=> O-Phospho-L-homoserine. Reaction R01771 (D5366_01430), as in step 4 of module M00018.
7) O-Phospho-L-homoserine <=> L-Cystathionine. Reaction R13363. No gene is listed for this step.
8) L-Cystathionine <=> L-Homocysteine. Reaction R01286. No gene is listed for this step.
9) L-Homocysteine <=> L-Methionine. 5-Methyltetrahydropteroyltri-L-glutamate + L-Homocysteine <=> Tetrahydropteroyltri-L-glutamate + L-Methionine (R04405, EC 2.1.1.14). Catalysed by 5-methyltetrahydropteroyltriglutamate--homocysteine methyltransferase: D5366_09860.

[De novo pyrimidine biosynthesis, glutamine (+ PRPP) => UMP (module M00051, partly present)]
1) L-Glutamine <=> Carbamoyl phosphate. 2 ATP + L-Glutamine + HCO3- + H2O <=> 2 ADP + Orthophosphate + L-Glutamate + Carbamoyl phosphate (R00575, EC 6.3.5.5). Catalysed by carbamoyl-phosphate synthase large subunit: D5366_01215; carbamoyl-phosphate synthase small subunit: D5366_01210.
2) Carbamoyl phosphate <=> N-Carbamoyl-L-aspartate. Carbamoyl phosphate + L-Aspartate <=> Orthophosphate + N-Carbamoyl-L-aspartate (R01397, EC 2.1.3.2). Catalysed by aspartate carbamoyltransferase catalytic subunit: D5366_07340.
3) N-Carbamoyl-L-aspartate <=> (S)-Dihydroorotate. (S)-Dihydroorotate + H2O <=> N-Carbamoyl-L-aspartate (R01993, EC 3.5.2.3). Catalysed by dihydroorotase: D5366_02960, D5366_07335.
4) (S)-Dihydroorotate <=> Orotate. (S)-Dihydroorotate + Quinone <=> Orotate + Hydroquinone (R01868, EC 1.3.5.2). Catalysed by dihydroorotate dehydrogenase: D5366_08425.
5) Orotate + 5-Phospho-alpha-D-ribose 1-diphosphate <=> Orotidine 5'-phosphate. Orotidine 5'-phosphate + Diphosphate <=> Orotate + 5-Phospho-alpha-D-ribose 1-diphosphate (R01870, EC 2.4.2.10). Catalysed by orotate phosphoribosyltransferase: D5366_04995.
6) Orotidine 5'-phosphate <=> UMP. Orotidine 5'-phosphate <=> UMP + CO2 (R00965, EC 4.1.1.23). Catalysed by orotidine-5'-phosphate decarboxylase: D5366_10485.

[Siroheme biosynthesis, glutamyl-tRNA => siroheme (module M00846, partly present)]
1) L-Glutamyl-tRNA(Glu) <=> (S)-4-Amino-5-oxopentanoate. Reaction R04109. No gene is listed for this step.
2) (S)-4-Amino-5-oxopentanoate <=> 5-Aminolevulinate. Reaction R02272. No gene is listed for this step.
3) 5-Aminolevulinate <=> Porphobilinogen. Reaction R00036 (hemB), as in step 4 of module M00121.
4) Porphobilinogen <=> Hydroxymethylbilane. Reaction R00084 (D5366_07990), as in step 5 of module M00121.
5) Hydroxymethylbilane <=> Uroporphyrinogen III. Reaction R03165 (D5366_07995), as in step 6 of module M00121.
6) Uroporphyrinogen III <=> Precorrin 2. 2 S-Adenosyl-L-methionine + Uroporphyrinogen III <=> 2 S-Adenosyl-L-homocysteine + Precorrin 2 (R03194, EC 2.1.1.107). Catalysed by uroporphyrin-III C-methyltransferase / precorrin-2 dehydrogenase / sirohydrochlorin ferrochelatase: cobA (D5366_07440).
7) Precorrin 2 <=> Sirohydrochlorin. Precorrin 2 + NAD+ <=> Sirohydrochlorin + NADH + H+ (R03947, EC 1.3.1.76). Catalysed by uroporphyrin-III C-methyltransferase / precorrin-2 dehydrogenase / sirohydrochlorin ferrochelatase: cobA.
8) Sirohydrochlorin <=> Siroheme. Siroheme + 2 H+ <=> Fe2+ + Sirohydrochlorin (R02864, EC 4.99.1.4). Catalysed by uroporphyrin-III C-methyltransferase / precorrin-2 dehydrogenase / sirohydrochlorin ferrochelatase: cobA.

[Arginine biosynthesis, glutamate => acetylcitrulline => arginine (module M00845, partly present)]
1) L-Glutamate <=> N-Acetyl-L-glutamate. Acetyl-CoA + L-Glutamate <=> CoA + N-Acetyl-L-glutamate (R00259, EC 2.3.1.1). Catalysed by glutamate N-acetyltransferase / amino-acid N-acetyltransferase: argJ (D5366_02530).
2) N-Acetyl-L-glutamate <=> N-Acetyl-L-glutamate 5-phosphate. Reaction R02649. No gene is listed for this step.
3) N-Acetyl-L-glutamate 5-phosphate <=> N-Acetyl-L-glutamate 5-semialdehyde. N-Acetyl-L-glutamate 5-semialdehyde + Orthophosphate + NADP+ <=> N-Acetyl-L-glutamate 5-phosphate + NADPH + H+ (R03443, EC 1.2.1.38). Catalysed by N-acetyl-gamma-glutamyl-phosphate reductase: argC (D5366_05250).
4) N-Acetyl-L-glutamate 5-semialdehyde <=> N-Acetylornithine. N-Acetylornithine + 2-Oxoglutarate <=> N-Acetyl-L-glutamate 5-semialdehyde + L-Glutamate (R02283, EC 2.6.1.11). Catalysed by acetylornithine/N-succinyldiaminopimelate aminotransferase: D5366_03250.
5) N-Acetylornithine + Carbamoyl phosphate <=> N-Acetyl-L-citrulline. Reaction R07245. No gene is listed for this step.
6) N-Acetyl-L-citrulline <=> L-Citrulline. N-Acetyl-L-citrulline + H2O <=> Acetate + L-Citrulline (R09107, EC 3.5.1.16). Catalysed by acetylornithine deacetylase: argE (D5366_10885).
7) L-Citrulline + L-Aspartate <=> N-(L-Arginino)succinate. Reaction R01954 (D5366_00910), as in step 2 of module M00844.
8) N-(L-Arginino)succinate <=> L-Arginine + Fumarate. Reaction R01086 (argH), as in step 3 of module M00844.

[Thiamine biosynthesis, prokaryotes, AIR (+ DXP/glycine) => TMP/TPP (module M00895, partly present)]
1) Sulfur-carrier protein <=> Adenylyl-[sulfur-carrier protein]. Reaction R07459. No gene is listed for this step.
2) Adenylyl-[sulfur-carrier protein] <=> Thiocarboxy-[sulfur-carrier protein]. Reaction R07461. No gene is listed for this step.
3) New starting compound: Glycine <=> Iminoglycine. Glycine + Oxygen <=> Iminoglycine + Hydrogen peroxide (R07463, EC 1.4.3.19). Catalysed by glycine oxidase: thiO (D5366_00050).
4) 1-Deoxy-D-xylulose 5-phosphate + Iminoglycine + Thiocarboxy-[sulfur-carrier protein] <=> 2-[(2R,5Z)-2-Carboxy-4-methylthiazol-5(2H)-ylidene]ethyl phosphate. 1-Deoxy-D-xylulose 5-phosphate + Iminoglycine + Thiocarboxy-[sulfur-carrier protein] <=> 2-[(2R,5Z)-2-Carboxy-4-methylthiazol-5(2H)-ylidene]ethyl phosphate + Sulfur-carrier protein + 2 H2O (R10247, EC 2.8.1.10). Catalysed by thiazole synthase: D5366_00060.
5) 2-[(2R,5Z)-2-Carboxy-4-methylthiazol-5(2H)-ylidene]ethyl phosphate <=> 2-(2-Carboxy-4-methylthiazol-5-yl)ethyl phosphate. Reaction R09977. No gene is listed for this step.
6) New starting compound: Aminoimidazole ribotide <=> 4-Amino-2-methyl-5-(phosphooxymethyl)pyrimidine. Aminoimidazole ribotide + S-Adenosyl-L-methionine <=> 4-Amino-2-methyl-5-(phosphooxymethyl)pyrimidine + 5'-Deoxyadenosine + L-Methionine + Formate + CO (R03472, EC 4.1.99.17). Catalysed by phosphomethylpyrimidine synthase: thiC (D5366_02730).
7) 4-Amino-2-methyl-5-(phosphooxymethyl)pyrimidine <=> 4-Amino-5-hydroxymethyl-2-methylpyrimidine diphosphate. ATP + 4-Amino-2-methyl-5-(phosphooxymethyl)pyrimidine <=> ADP + 4-Amino-5-hydroxymethyl-2-methylpyrimidine diphosphate (R04509, EC 2.7.4.7). Catalysed by hydroxymethylpyrimidine/phosphomethylpyrimidine kinase: thiD (D5366_02445).
8) 4-Amino-5-hydroxymethyl-2-methylpyrimidine diphosphate + 2-(2-Carboxy-4-methylthiazol-5-yl)ethyl phosphate <=> Thiamin monophosphate. 4-Amino-5-hydroxymethyl-2-methylpyrimidine diphosphate + 2-(2-Carboxy-4-methylthiazol-5-yl)ethyl phosphate <=> Thiamin monophosphate + Diphosphate + CO2 (R10712, EC 2.5.1.3). Catalysed by thiamine-phosphate pyrophosphorylase: D5366_00065, D5366_00770.
9) Thiamin monophosphate <=> Thiamin diphosphate. ATP + Thiamin monophosphate <=> ADP + Thiamin diphosphate (R00617, EC 2.7.4.16). Catalysed by thiamine-monophosphate kinase: thiL (D5366_11280).

[Ornithine biosynthesis, glutamate => ornithine (module M00028, partly present)]
1) L-Glutamate <=> N-Acetyl-L-glutamate. Reaction R00259 (argJ), as in step 1 of module M00845.
2) N-Acetyl-L-glutamate <=> N-Acetyl-L-glutamate 5-phosphate. Reaction R02649. No gene is listed for this step.
3) N-Acetyl-L-glutamate 5-phosphate <=> N-Acetyl-L-glutamate 5-semialdehyde. Reaction R03443 (argC), as in step 3 of module M00845.
4) N-Acetyl-L-glutamate 5-semialdehyde <=> N-Acetylornithine. Reaction R02283 (D5366_03250), as in step 4 of module M00845.
5) N-Acetylornithine <=> L-Ornithine. N-Acetylornithine + H2O <=> Acetate + L-Ornithine (R00669, EC 3.5.1.16). Catalysed by acetylornithine deacetylase: argE. Alternatively: N-Acetylornithine + L-Glutamate <=> L-Ornithine + N-Acetyl-L-glutamate (R02282, EC 2.3.1.35). Catalysed by glutamate N-acetyltransferase / amino-acid N-acetyltransferase: argJ.

[Ubiquinone biosynthesis, prokaryotes, chorismate (+ polyprenyl-PP) => ubiquinol (module M00117, partly present)]
1) Chorismate <=> 4-Hydroxybenzoate. Reaction R01302. No gene is listed for this step.
2) 4-Hydroxybenzoate + all-trans-Polyprenyl diphosphate <=> 4-Hydroxy-3-polyprenylbenzoate. all-trans-Polyprenyl diphosphate + 4-Hydroxybenzoate <=> 4-Hydroxy-3-polyprenylbenzoate + Diphosphate (R05000, EC 2.5.1.39). Catalysed by 4-hydroxybenzoate polyprenyltransferase: ubiA (D5366_02915).
3) 4-Hydroxy-3-polyprenylbenzoate <=> 2-Polyprenylphenol. Reaction R04985. No gene is listed for this step.
4) 2-Polyprenylphenol <=> 2-Polyprenyl-6-hydroxyphenol. Reaction R08768. No gene is listed for this step.
5) 2-Polyprenyl-6-hydroxyphenol <=> 2-Polyprenyl-6-methoxyphenol. 2-Polyprenyl-6-hydroxyphenol + S-Adenosyl-L-methionine <=> 2-Polyprenyl-6-methoxyphenol + S-Adenosyl-L-homocysteine (R08769, EC 2.1.1.222). Catalysed by 2-polyprenyl-6-hydroxyphenyl methylase / 3-demethylubiquinone-9 3-methyltransferase: ubiG (D5366_00205).
6) 2-Polyprenyl-6-methoxyphenol <=> 2-Methoxy-6-all-trans-polyprenyl-1,4-benzoquinol. 2-Polyprenyl-6-methoxyphenol + Oxygen <=> 2-Methoxy-6-all-trans-polyprenyl-1,4-benzoquinol + H2O (R12658, EC 1.14.13.-). Catalysed by 2-octaprenyl-6-methoxyphenol hydroxylase: D5366_06375.
7) 2-Methoxy-6-all-trans-polyprenyl-1,4-benzoquinol <=> 5-Methoxy-2-methyl-3-(all-trans-polyprenyl)benzene-1,4-diol. S-Adenosyl-L-methionine + 2-Methoxy-6-all-trans-polyprenyl-1,4-benzoquinol <=> S-Adenosyl-L-homocysteine + 5-Methoxy-2-methyl-3-(all-trans-polyprenyl)benzene-1,4-diol (R09737, EC 2.1.1.201). Catalysed by demethylmenaquinone methyltransferase / 2-methoxy-6-polyprenyl-1,4-benzoquinol methylase: D5366_11360.
8) 5-Methoxy-2-methyl-3-(all-trans-polyprenyl)benzene-1,4-diol <=> 3-Demethylubiquinol. Reaction R12067. No gene is listed for this step.
9) 3-Demethylubiquinol <=> Ubiquinol. S-Adenosyl-L-methionine + 3-Demethylubiquinol <=> S-Adenosyl-L-homocysteine + Ubiquinol (R12657, EC 2.1.1.64). Catalysed by 2-polyprenyl-6-hydroxyphenyl methylase / 3-demethylubiquinone-9 3-methyltransferase: ubiG.

[Pyridoxal phosphate biosynthesis, erythrose-4P => pyridoxal-P (module M00124, partly present)]
1) D-Erythrose 4-phosphate <=> 4-Phospho-D-erythronate. Reaction R01825. No gene is listed for this step.
2) 4-Phospho-D-erythronate <=> 2-Oxo-3-hydroxy-4-phosphobutanoate. Reaction R04210. No gene is listed for this step.
3) 2-Oxo-3-hydroxy-4-phosphobutanoate <=> O-Phospho-4-hydroxy-L-threonine. O-Phospho-4-hydroxy-L-threonine + 2-Oxoglutarate <=> 2-Oxo-3-hydroxy-4-phosphobutanoate + L-Glutamate (R05085, EC 2.6.1.52). Catalysed by phosphoserine aminotransferase: D5366_05260.
4) O-Phospho-4-hydroxy-L-threonine <=> 2-Amino-3-oxo-4-phosphonooxybutyrate. O-Phospho-4-hydroxy-L-threonine + NAD+ <=> 2-Amino-3-oxo-4-phosphonooxybutyrate + NADH + H+ (R05681, EC 1.1.1.262). Catalysed by 4-hydroxythreonine-4-phosphate dehydrogenase: pdxA (D5366_10515).
5) 2-Amino-3-oxo-4-phosphonooxybutyrate <=> 3-Amino-2-oxopropyl phosphate. 2-Amino-3-oxo-4-phosphonooxybutyrate <=> 3-Amino-2-oxopropyl phosphate + CO2 (R07406, EC 1.1.1.262). Catalysed by 4-hydroxythreonine-4-phosphate dehydrogenase: pdxA.
6) 3-Amino-2-oxopropyl phosphate <=> Pyridoxine phosphate. 3-Amino-2-oxopropyl phosphate + 1-Deoxy-D-xylulose 5-phosphate <=> Pyridoxine phosphate + Orthophosphate + 2 H2O (R05838, EC 2.6.99.2). Catalysed by pyridoxine 5-phosphate synthase: D5366_10520.
7) Pyridoxine phosphate <=> Pyridoxal phosphate. Pyridoxine phosphate + Oxygen <=> Hydrogen peroxide + Pyridoxal phosphate (R00278, EC 1.4.3.5). Catalysed by pyridoxamine 5'-phosphate oxidase: pdxH (D5366_09555).

[ADP-LDmanHep biosynthesis, sedoheptulose-7P => ADP-LDmanHep (module M00064, partly present)]
1) Sedoheptulose 7-phosphate <=> D-glycero-beta-D-manno-Heptose 7-phosphate. Reaction R05645. No gene is listed for this step.
2) D-glycero-beta-D-manno-Heptose 7-phosphate <=> D-glycero-beta-D-manno-Heptose 1,7-bisphosphate. ATP + D-glycero-beta-D-manno-Heptose 7-phosphate <=> ADP + D-glycero-beta-D-manno-Heptose 1,7-bisphosphate (R05646, EC 2.7.1.167). Catalysed by D-beta-D-heptose 7-phosphate kinase / D-beta-D-heptose 1-phosphate adenosyltransferase: rfaE1 (D5366_07630).
3) D-glycero-beta-D-manno-Heptose 1,7-bisphosphate <=> D-glycero-beta-D-manno-Heptose 1-phosphate. D-glycero-beta-D-manno-Heptose 1,7-bisphosphate + H2O <=> D-glycero-beta-D-manno-Heptose 1-phosphate + Orthophosphate (R05647, EC 3.1.3.82). Catalysed by D-glycero-D-manno-heptose 1,7-bisphosphate phosphatase: D5366_05355.
4) D-glycero-beta-D-manno-Heptose 1-phosphate <=> ADP-D-glycero-beta-D-manno-heptose. ATP + D-glycero-beta-D-manno-Heptose 1-phosphate <=> Diphosphate + ADP-D-glycero-beta-D-manno-heptose (R05644, EC 2.7.7.70). Catalysed by D-beta-D-heptose 7-phosphate kinase / D-beta-D-heptose 1-phosphate adenosyltransferase: rfaE1.
5) ADP-D-glycero-beta-D-manno-heptose <=> ADP-L-glycero-beta-D-manno-heptose (R05176, EC 5.1.3.20). Catalysed by ADP-L-glycero-D-manno-heptose 6-epimerase: rfaD (D5366_05350).

[NAD biosynthesis, aspartate => quinolinate => NAD (module M00115, partly present)]
1) L-Aspartate <=> Iminoaspartate. L-Aspartate + Oxygen <=> Iminoaspartate + Hydrogen peroxide (R00481, EC 1.4.3.16). Catalysed by L-aspartate oxidase: D5366_04980.
2) Iminoaspartate <=> Quinolinate. Quinolinate + 2 H2O + Orthophosphate <=> Iminoaspartate + Glycerone phosphate (R04292, EC 2.5.1.72). Catalysed by quinolinate synthase: nadA (D5366_04975).
3) Quinolinate <=> Nicotinate D-ribonucleotide. Nicotinate D-ribonucleotide + Diphosphate + CO2 <=> Quinolinate + 5-Phospho-alpha-D-ribose 1-diphosphate (R03348, EC 2.4.2.19). Catalysed by nicotinate-nucleotide pyrophosphorylase (carboxylating): nadC (D5366_04985).
4) Nicotinate D-ribonucleotide <=> Deamino-NAD+. ATP + Nicotinate D-ribonucleotide <=> Diphosphate + Deamino-NAD+ (R03005, EC 2.7.7.18). Catalysed by nicotinate-nucleotide adenylyltransferase: D5366_04675.
5) Deamino-NAD+ <=> NAD+. Reaction R00189 or R00257. No gene is listed for this step.

[Assimilatory sulfate reduction, sulfate => H2S (module M00176, partly present)]
1) Sulfate <=> Adenylyl sulfate. ATP + Sulfate <=> Diphosphate + Adenylyl sulfate (R00529, EC 2.7.7.4). Catalysed by bifunctional enzyme CysN/CysC: cysC (D5366_04235); sulfate adenylyltransferase subunit 2: D5366_04240.
2) Adenylyl sulfate <=> 3'-Phosphoadenylyl sulfate. ATP + Adenylyl sulfate <=> ADP + 3'-Phosphoadenylyl sulfate (R00509, EC 2.7.1.25). Catalysed by bifunctional enzyme CysN/CysC: cysC.
3) 3'-Phosphoadenylyl sulfate <=> Sulfite. Thioredoxin + 3'-Phosphoadenylyl sulfate <=> Thioredoxin disulfide + Sulfite + Adenosine 3',5'-bisphosphate (R02021, EC 1.8.4.8). Catalysed by phosphoadenosine phosphosulfate reductase: D5366_04245.
4) Sulfite <=> Hydrogen sulfide. Hydrogen sulfide + 3 NADP+ + 3 H2O <=> Sulfite + 3 NADPH + 3 H+ (R00858, EC 1.8.1.2). Catalysed by sulfite reductase (NADPH) hemoprotein beta-component: D5366_03600.

[Purine degradation, xanthine => urea (module M00546, partly present)]
1) Xanthine <=> Urate. Reaction R02103 or R02107. No gene is listed for this step.
2) Urate <=> 5-Hydroxyisourate. Urate + NADH + H+ + Oxygen <=> 5-Hydroxyisourate + NAD+ + H2O (R09514, EC 1.14.13.113). Catalysed by FAD-dependent urate hydroxylase: D5366_09745.
3) 5-Hydroxyisourate <=> 5-Hydroxy-2-oxo-4-ureido-2,5-dihydro-1H-imidazole-5-carboxylate. 5-Hydroxyisourate + H2O <=> 5-Hydroxy-2-oxo-4-ureido-2,5-dihydro-1H-imidazole-5-carboxylate (R06601, EC 3.5.2.17). Catalysed by 5-hydroxyisourate hydrolase: uraH (D5366_09755).
4) 5-Hydroxy-2-oxo-4-ureido-2,5-dihydro-1H-imidazole-5-carboxylate <=> (S)-Allantoin. 5-Hydroxy-2-oxo-4-ureido-2,5-dihydro-1H-imidazole-5-carboxylate <=> (S)-Allantoin + CO2 (R06604, EC 4.1.1.97). Catalysed by 2-oxo-4-hydroxy-4-carboxy-5-ureidoimidazoline decarboxylase: uraD (D5366_09750).
5) (S)-Allantoin <=> Allantoate. (S)-Allantoin + H2O <=> Allantoate (R02425, EC 3.5.2.5). Catalysed by allantoinase: puuE (D5366_09715).
6) Allantoate <=> Urea. Reaction R02422. No gene is listed for this step.

[Tyrosine biosynthesis, chorismate => HPP => tyrosine (module M00025, partly present)]
1) Chorismate <=> Prephenate. Reaction R01715 (D5366_02415), as in step 1 of module M00024.
2) Prephenate <=> 3-(4-Hydroxyphenyl)pyruvate. Prephenate + NAD+ <=> 3-(4-Hydroxyphenyl)pyruvate + CO2 + NADH + H+ (R01728, EC 1.3.1.12). Catalysed by cyclohexadieny/prephenate dehydrogenase: D5366_10560.
3) 3-(4-Hydroxyphenyl)pyruvate <=> L-Tyrosine. L-Tyrosine + 2-Oxoglutarate <=> 3-(4-Hydroxyphenyl)pyruvate + L-Glutamate (R00734, EC 2.6.1.1, 2.6.1.57, 2.6.1.9). Catalysed by aspartate aminotransferase: D5366_01480, D5366_01485, D5366_10050; histidinol-phosphate aminotransferase: D5366_09025, D5366_10585; aromatic-amino-acid transaminase: D5366_08875.

[CMP-KDO biosynthesis, ribulose-5P => CMP-KDO (module M00063, partly present)]
1) D-Ribulose 5-phosphate <=> D-Arabinose 5-phosphate. D-Arabinose 5-phosphate <=> D-Ribulose 5-phosphate (R01530, EC 5.3.1.13). Catalysed by arabinose-5-phosphate isomerase: D5366_07800.
2) D-Arabinose 5-phosphate <=> 3-Deoxy-D-manno-octulosonate 8-phosphate. 3-Deoxy-D-manno-octulosonate 8-phosphate + Orthophosphate <=> Phosphoenolpyruvate + D-Arabinose 5-phosphate + H2O (R03254, EC 2.5.1.55). Catalysed by 2-dehydro-3-deoxyphosphooctonate aldolase (KDO 8-P synthase): D5366_10705.
3) 3-Deoxy-D-manno-octulosonate 8-phosphate <=> 3-Deoxy-D-manno-octulosonate. Reaction R03350. No gene is listed for this step.
4) 3-Deoxy-D-manno-octulosonate <=> CMP-3-deoxy-D-manno-octulosonate. CTP + 3-Deoxy-D-manno-octulosonate <=> Diphosphate + CMP-3-deoxy-D-manno-octulosonate (R03351, EC 2.7.7.38). Catalysed by 3-deoxy-manno-octulosonate cytidylyltransferase (CMP-KDO synthetase): D5366_00330.

[C1-unit interconversion, prokaryotes (module M00140, partly present)]
1) Tetrahydrofolate <=> 5,10-Methylenetetrahydrofolate. 5,10-Methylenetetrahydrofolate + Glycine + H2O <=> Tetrahydrofolate + L-Serine (R00945, EC 2.1.2.1). Catalysed by glycine hydroxymethyltransferase: D5366_10875.
2) 5,10-Methylenetetrahydrofolate <=> 5,10-Methenyltetrahydrofolate. 5,10-Methylenetetrahydrofolate + NADP+ <=> 5,10-Methenyltetrahydrofolate + NADPH (R01220, EC 1.5.1.5). Catalysed by methylenetetrahydrofolate dehydrogenase (NADP+) / methenyltetrahydrofolate cyclohydrolase: folD (D5366_03390).
3) 5,10-Methenyltetrahydrofolate <=> 10-Formyltetrahydrofolate. 5,10-Methenyltetrahydrofolate + H2O <=> 10-Formyltetrahydrofolate + H+ (R01655, EC 3.5.4.9). Catalysed by methylenetetrahydrofolate dehydrogenase (NADP+) / methenyltetrahydrofolate cyclohydrolase: folD.
4) 10-Formyltetrahydrofolate <=> Tetrahydrofolate. Reaction R00943. No gene is listed for this step.

[Isoleucine biosynthesis, pyruvate => 2-oxobutanoate (module M00535, partly present)]
1) Pyruvate <=> (R)-2-Methylmalate. Reaction R07399. No gene is listed for this step.
2) (R)-2-Methylmalate <=> 2-Methylmaleate. (R)-2-Methylmalate <=> 2-Methylmaleate + H2O (R03896, EC 4.2.1.35). Catalysed by 3-isopropylmalate/(R)-2-methylmalate dehydratase large subunit: leuC; 3-isopropylmalate/(R)-2-methylmalate dehydratase small subunit: leuD.
3) 2-Methylmaleate <=> D-erythro-3-Methylmalate. 2-Methylmaleate + H2O <=> D-erythro-3-Methylmalate (R03898, EC 4.2.1.35). Catalysed by 3-isopropylmalate/(R)-2-methylmalate dehydratase large subunit: leuC; 3-isopropylmalate/(R)-2-methylmalate dehydratase small subunit: leuD.
4) D-erythro-3-Methylmalate <=> 2-Oxobutanoate. 2-Oxobutanoate + CO2 + NADH + H+ <=> D-erythro-3-Methylmalate + NAD+ (R00994, EC 1.1.1.85). Catalysed by 3-isopropylmalate dehydrogenase: leuB.

[Thiamine salvage pathway, HMP/HET => TMP (module M00899, partly present)]
1) 5-(2-Hydroxyethyl)-4-methylthiazole <=> 4-Methyl-5-(2-phosphooxyethyl)thiazole. Reaction R04448. No gene is listed for this step.
2) New starting compound: 4-Amino-5-hydroxymethyl-2-methylpyrimidine <=> 4-Amino-2-methyl-5-(phosphooxymethyl)pyrimidine. ATP + 4-Amino-5-hydroxymethyl-2-methylpyrimidine <=> ADP + 4-Amino-2-methyl-5-(phosphooxymethyl)pyrimidine (R03471, EC 2.7.1.49). Catalysed by hydroxymethylpyrimidine/phosphomethylpyrimidine kinase: thiD.
3) 4-Amino-2-methyl-5-(phosphooxymethyl)pyrimidine <=> 4-Amino-5-hydroxymethyl-2-methylpyrimidine diphosphate. Reaction R04509 (thiD), as in step 7 of module M00895.
4) 4-Amino-5-hydroxymethyl-2-methylpyrimidine diphosphate + 4-Methyl-5-(2-phosphooxyethyl)thiazole <=> Thiamin monophosphate. 4-Amino-5-hydroxymethyl-2-methylpyrimidine diphosphate + 4-Methyl-5-(2-phosphooxyethyl)thiazole <=> Diphosphate + Thiamin monophosphate (R03223, EC 2.5.1.3). Catalysed by thiamine-phosphate pyrophosphorylase: D5366_00065, D5366_00770.

[C10-C20 isoprenoid biosynthesis, bacteria (module M00364, partly present)]
1) Dimethylallyl diphosphate + Isopentenyl diphosphate <=> Geranyl diphosphate. Dimethylallyl diphosphate + Isopentenyl diphosphate <=> Diphosphate + Geranyl diphosphate (R01658, EC 2.5.1.1). Catalysed by farnesyl diphosphate synthase: D5366_00870.
2) Geranyl diphosphate + Isopentenyl diphosphate <=> trans,trans-Farnesyl diphosphate. Geranyl diphosphate + Isopentenyl diphosphate <=> Diphosphate + trans,trans-Farnesyl diphosphate (R02003, EC 2.5.1.10). Catalysed by farnesyl diphosphate synthase: D5366_00870.
3) trans,trans-Farnesyl diphosphate + Isopentenyl diphosphate <=> Geranylgeranyl diphosphate. Reaction R02061. No gene is listed for this step.

[Proline biosynthesis, glutamate => proline (module M00015, partly present)]
1) L-Glutamate <=> L-Glutamyl 5-phosphate. ATP + L-Glutamate <=> ADP + L-Glutamyl 5-phosphate (R00239, EC 2.7.2.11). Catalysed by glutamate 5-kinase: D5366_08635.
2) L-Glutamyl 5-phosphate <=> L-Glutamate 5-semialdehyde. Reaction R03313. No gene is listed for this step.
3) L-Glutamate 5-semialdehyde <=> (S)-1-Pyrroline-5-carboxylate. L-Glutamate 5-semialdehyde <=> (S)-1-Pyrroline-5-carboxylate + H2O (R03314). Non-enzymatic.
4) (S)-1-Pyrroline-5-carboxylate <=> L-Proline. L-Proline + NADP+ <=> (S)-1-Pyrroline-5-carboxylate + NADPH + H+ (R01251, EC 1.5.1.2). Catalysed by pyrroline-5-carboxylate reductase: D5366_04775.

[Galactose degradation, Leloir pathway, galactose => alpha-D-glucose-1P (module M00632, partly present)]
1) D-Galactose <=> alpha-D-Galactose (R10619, EC 5.1.3.3). Catalysed by aldose 1-epimerase: D5366_06360, D5366_07860.
2) alpha-D-Galactose <=> alpha-D-Galactose 1-phosphate. Reaction R01092. No gene is listed for this step.
3) alpha-D-Galactose 1-phosphate + UDP-glucose <=> UDP-alpha-D-galactose + D-Glucose 1-phosphate. Reaction R00955. No gene is listed for this step.
4) UDP-alpha-D-galactose <=> UDP-glucose. UDP-glucose <=> UDP-alpha-D-galactose (R00291, EC 5.1.3.2). Catalysed by UDP-glucose 4-epimerase: galE (D5366_08900).

[Hydroxyproline degradation, trans-4-hydroxy-L-proline => 2-oxoglutarate (module M00948, partly present)]
1) Hydroxyproline <=> cis-4-Hydroxy-D-proline. Reaction R03296. No gene is listed for this step.
2) cis-4-Hydroxy-D-proline <=> 1-Pyrroline-4-hydroxy-2-carboxylate. Reaction R11428. No gene is listed for this step.
3) 1-Pyrroline-4-hydroxy-2-carboxylate <=> 2,5-Dioxopentanoate. 1-Pyrroline-4-hydroxy-2-carboxylate + H2O <=> 2,5-Dioxopentanoate + Ammonia (R02280, EC 3.5.4.22). Catalysed by 1-pyrroline-4-hydroxy-2-carboxylate deaminase: D5366_04135.
4) 2,5-Dioxopentanoate <=> 2-Oxoglutarate. 2,5-Dioxopentanoate + NADP+ + H2O <=> 2-Oxoglutarate + NADPH + H+ (R00264, EC 1.2.1.26, 1.2.1.3). Catalysed by aldehyde dehydrogenase (NAD+): D5366_10180; 2,5-dioxopentanoate dehydrogenase: D5366_04130.

[Guanine ribonucleotide degradation, GMP => Urate (module M00959, partly present)]
1) GMP <=> Guanosine. Reaction R01227. No gene is listed for this step.
2) Guanosine <=> Guanine. Guanosine + Orthophosphate <=> Guanine + alpha-D-Ribose 1-phosphate (R02147, EC 2.4.2.1). Catalysed by purine-nucleoside/S-methyl-5'-thioadenosine phosphorylase / adenosine deaminase: pgeF.
3) Guanine <=> Xanthine. Guanine + H2O <=> Xanthine + Ammonia (R01676, EC 3.5.4.3). Catalysed by guanine deaminase: guaD (D5366_09730).
4) Xanthine <=> Urate. Reaction R02103 or R02107. No gene is listed for this step.

[Further reactions]
- 3-Oxopropanoate <=> 3-Hydroxypropanoate. 3-Hydroxypropanoate + NADP+ <=> 3-Oxopropanoate + NADPH + H+ (R09289, EC 1.1.1.-). Catalysed by 3-hydroxypropanoate dehydrogenase: D5366_03340; 3-hydroxy acid dehydrogenase / malonic semialdehyde reductase: D5366_05330.
- 2-Hydroxymuconate <=> gamma-Oxalocrotonate (R03966, EC 5.3.2.6). Catalysed by 4-oxalocrotonate tautomerase: D5366_06260.
- 2-Hydroxy-2,4-pentadienoate <=> 4-Hydroxy-2-oxopentanoate. 2-Hydroxy-2,4-pentadienoate + H2O <=> 4-Hydroxy-2-oxopentanoate (R02601, EC 4.2.1.80). Catalysed by 2-keto-4-pentenoate hydratase: D5366_09840.
- 2-Hydroxy-5-methyl-cis,cis-muconate <=> 2-Oxo-5-methyl-cis-muconate (R05389, EC 5.3.2.6). Catalysed by 4-oxalocrotonate tautomerase: D5366_06260.
- Phosphoenolpyruvate <=> Oxaloacetate. Orthophosphate + Oxaloacetate <=> H2O + Phosphoenolpyruvate + CO2 (R00345, EC 4.1.1.31). Catalysed by phosphoenolpyruvate carboxylase: D5366_00540.
- 2-Oxoglutarate <=> L-Glutamate. L-Glutamate + NADP+ + H2O <=> 2-Oxoglutarate + Ammonia + NADPH + H+ (R00248, EC 1.4.1.13). Catalysed by glutamate synthase (NADPH) large chain: D5366_07820; glutamate synthase (NADPH) small chain: D5366_07815.
- 7,8-Dihydroneopterin <=> 6-(Hydroxymethyl)-7,8-dihydropterin. 7,8-Dihydroneopterin <=> Glycolaldehyde + 6-(Hydroxymethyl)-7,8-dihydropterin (R03504, EC 4.1.2.25). Catalysed by dihydroneopterin aldolase / 2-amino-4-hydroxy-6-hydroxymethyldihydropteridine diphosphokinase: folK (D5366_07555).
- 6-(Hydroxymethyl)-7,8-dihydropterin <=> 6-Hydroxymethyl-7,8-dihydropterin diphosphate. ATP + 6-(Hydroxymethyl)-7,8-dihydropterin <=> AMP + 6-Hydroxymethyl-7,8-dihydropterin diphosphate (R03503, EC 2.7.6.3). Catalysed by dihydroneopterin aldolase / 2-amino-4-hydroxy-6-hydroxymethyldihydropteridine diphosphokinase: folK.
- 6-(Hydroxymethyl)-7,8-dihydropterin <=> Dihydropteroate. 6-(Hydroxymethyl)-7,8-dihydropterin + 4-Aminobenzoate <=> Dihydropteroate + H2O (R03066, EC 2.5.1.15). Catalysed by dihydropteroate synthase: folP (D5366_07550).
- 6-Hydroxymethyl-7,8-dihydropterin diphosphate <=> Dihydropteroate. 6-Hydroxymethyl-7,8-dihydropterin diphosphate + 4-Aminobenzoate <=> Diphosphate + Dihydropteroate (R03067, EC 2.5.1.15). Catalysed by dihydropteroate synthase: folP.
- Dihydropteroate <=> Dihydrofolate. ATP + Dihydropteroate + L-Glutamate <=> ADP + Orthophosphate + Dihydrofolate (R02237, EC 6.3.2.12, 6.3.2.17). Catalysed by dihydrofolate synthase / folylpolyglutamate synthase: D5366_03555.
- 15-cis-Phytoene <=> all-trans-Phytofluene. 15-cis-Phytoene + Acceptor <=> all-trans-Phytofluene + Reduced acceptor (R09692, EC 1.3.99.28, 1.3.99.29, 1.3.99.31). Catalysed by phytoene desaturase: crtI (D5366_08595).
- all-trans-Phytofluene <=> all-trans-zeta-Carotene. all-trans-Phytofluene + Acceptor <=> all-trans-zeta-Carotene + Reduced acceptor (R04787, EC 1.3.99.28, 1.3.99.29, 1.3.99.31). Catalysed by phytoene desaturase: crtI.
- all-trans-zeta-Carotene <=> all-trans-Neurosporene. all-trans-zeta-Carotene + Reduced acceptor + Oxygen <=> all-trans-Neurosporene + 2 H2O + Acceptor (R04798, EC 1.3.99.26, 1.3.99.28, 1.3.99.31). Catalysed by phytoene desaturase: crtI.
- all-trans-Neurosporene <=> Lycopene. all-trans-Neurosporene + Reduced acceptor + Oxygen <=> Lycopene + Acceptor + 2 H2O (R04800, EC 1.3.99.26, 1.3.99.31). Catalysed by phytoene desaturase: crtI.
- 5-Oxopentanoate <=> Glutarate. 5-Oxopentanoate + NAD+ + H2O <=> Glutarate + NADH + H+ (R02401, EC 1.2.1.20). Catalysed by succinate-semialdehyde dehydrogenase / glutarate-semialdehyde dehydrogenase: D5366_02590.
